Path2Models BMID000000141529: Aminobenzoate degradation
Organism: Desulfovibrio vulgaris (strain Hildenborough / ATCC 29579 / NCIMB 8303)
1 reaction and 1 gene.
The model assigns no subsystems; reactions are grouped by the KEGG pathway of their KEGG reaction, so a group may be only a fragment of its pathway. Arrows are two-way because the pipeline did not curate directions.

1. Benzoyl phosphate phosphohydrolase (MNXR59251_i), EC 3.6.1.7
   H2O + Benzoyl phosphate <-> 2 H(+) + benzoate + phosphate  (intracellular)
   Genes: DVU1192